SRR9205696.asm1 (Gibbons-Lab/2021_microbiome_course_data): Murein Recycling
Organism: an organism or community that the file does not name
17 reactions and 9 genes.
The model file names no subsystems; reactions are grouped by the subsystem or pathway that their identifiers have in BiGG, VMH, KEGG or MetaCyc, so a group may be only a fragment of its pathway.

- L-alanine-L-glutamate + H2O → L-Alanine + L-Glutamate in the cytosol. L-alanyl-gamma-L-glutamate peptidase (EC 3.4.13.18), encoded by k141_47_175.
- H2O + Two disacharide linked murein units, tripeptide crosslinked tetrapeptide (A2pm->D-ala) (middle of chain) → Two linked disacharide tetrapeptide and tripeptide murein units (uncrosslinked, middle of chain) in the periplasm. Murein D,D-endopeptidase (murein3px4p) (periplasm), encoded by k141_20_63.
- Two linked disacharide tetrapeptide and tripeptide murein units (uncrosslinked, middle of chain) → N-Acetyl-D-glucosamine(anhydrous)N-Acetylmuramyl-tripeptide + N-Acetyl-D-glucosamine(anhydrous)N-Acetylmuramyl-tetrapeptide in the periplasm. Murein lytic transglycosylase (murein4p3p) (periplasm), encoded by k141_34_9.
- N-Acetyl-D-glucosamine(anhydrous)N-Acetylmuramyl-tripeptide + H2O → L-alanine-D-glutamate-meso-2,6-diaminoheptanedioate + N-Acetyl-D-glucosamine(anhydrous)N-Acetylmuramic acid in the periplasm. N-Acetyl-D-glucosamine(anhydrous)N-Acetylmuramyl-tripeptide amidase (periplasm), encoded by k141_57_38.
- N-Acetyl-D-glucosamine(anhydrous)N-Acetylmuramyl-tetrapeptide + H2O → L-alanine-D-glutamate-meso-2,6-diaminoheptanedioate-D-alanine + N-Acetyl-D-glucosamine(anhydrous)N-Acetylmuramic acid in the periplasm. N-Acetyl-D-glucosamine(anhydrous)N-Acetylmuramyl-tetrapeptide amidase (periplasm), encoded by k141_57_38.
- L-alanine-D-glutamate-meso-2,6-diaminoheptanedioate-D-alanine [periplasm] + ATP [cytosol] + H2O [cytosol] → L-alanine-D-glutamate-meso-2,6-diaminoheptanedioate-D-alanine [cytosol] + ADP [cytosol] + H+ [cytosol] + Phosphate [cytosol]. Tetrapeptide (LalaDgluMdapDala) transport via ABC system (periplasm), no gene assigned.
- L-alanine-D-glutamate-meso-2,6-diaminoheptanedioate-D-alanine + H2O → L-alanine-D-glutamate-meso-2,6-diaminoheptanedioate + D-Alanine in the cytosol. Tetrapeptide L,D-carboxypeptidase, encoded by k141_14_112.
- L-alanine-D-glutamate-meso-2,6-diaminoheptanedioate + ATP + UDP-N-acetylmuramate → ADP + H+ + Phosphate + UDP-N-acetylmuramoyl-L-alanyl-D-gamma-glutamyl-meso-2,6-diaminopimelate in the cytosol. UDP-N-acetylmuramate:L-alanyl-gamma-D-glutamyl-meso-diaminopimelate ligase, encoded by k141_36_90.
- L-alanine-D-glutamate-meso-2,6-diaminoheptanedioate-D-alanine + ATP + UDP-N-acetylmuramate → ADP + H+ + Phosphate + UDP-N-acetylmuramoyl-L-alanyl-D-gamma-glutamyl-meso-2,6-diaminopimelate-D-alanine in the cytosol. UDP-N-acetylmuramate:L-alanyl-gamma-D-glutamyl-meso-diaminopimelate-D-alanine ligase, encoded by k141_36_90.
- H2O + UDP-N-acetylmuramoyl-L-alanyl-D-gamma-glutamyl-meso-2,6-diaminopimelate-D-alanine → D-Alanine + UDP-N-acetylmuramoyl-L-alanyl-D-gamma-glutamyl-meso-2,6-diaminopimelate in the cytosol. UDP-N-acetylmuramoyl-L-alanyl-D-gamma-glutamyl-meso-2,6-diaminopimelate-D-alanine L,D-carboxypeptidase, encoded by k141_14_112.
- H2O + Two disacharide linked murein units, pentapeptide crosslinked tetrapeptide (A2pm->D-ala) (middle of chain) → Two linked disacharide pentapeptide and tetrapeptide murein units (uncrosslinked, middle of chain) in the periplasm. Murein D,D-endopeptidase (murein5px4p) (periplasm), encoded by k141_20_63.
- H2O + Three disacharide linked murein units (tetrapeptide crosslinked tetrapeptide (A2pm->D-ala) & tetrapeptide corsslinked tetrapeptide (A2pm->D-ala)) (middle of chain) → Three disacharide linked murein units (tetrapeptide crosslinked tetrapeptide (A2pm->D-ala), one uncrosslinked tetrapaptide) (middle of chain) in the periplasm. Murein D,D-endopeptidase (murein4px4px4p) (periplasm), encoded by k141_20_63.
- Three disacharide linked murein units (tetrapeptide crosslinked tetrapeptide (A2pm->D-ala), one uncrosslinked tetrapaptide) (middle of chain) → N-Acetyl-D-glucosamine(anhydrous)N-Acetylmuramyl-tetrapeptide + Two disacharide linked murein units, tetrapeptide corsslinked tetrapeptide (A2pm->D-ala) (middle of chain) in the periplasm. Murein lytic transglycosylase (murein4px4p4p) (periplasm), encoded by k141_34_9.
- H2O + Two disacharide linked murein units, tetrapeptide corsslinked tetrapeptide (A2pm->D-ala) (middle of chain) → Two linked disacharide tetrapeptide murein units (uncrosslinked, middle of chain) in the periplasm. Murein D,D-endopeptidase (murein4px4p) (periplasm), encoded by k141_20_63.
- Two linked disacharide tetrapeptide murein units (uncrosslinked, middle of chain) → 2 N-Acetyl-D-glucosamine(anhydrous)N-Acetylmuramyl-tetrapeptide in the periplasm. Murein lytic transglycosylase (murein4p4p) (periplasm), encoded by k141_34_9.
- H2O + Two disacharide linked murein units, tripeptide crosslinked tripeptide (A2pm->A2pm) (middle of chain) → Two linked disacharide tripeptide murein units (uncrosslinked, middle of chain) in the periplasm. Murein L,D-endopeptidase (murein3px3p) (periplasm), encoded by k141_44_99 or k141_47_54 or k141_58_165.
- Two linked disacharide tripeptide murein units (uncrosslinked, middle of chain) → 2 N-Acetyl-D-glucosamine(anhydrous)N-Acetylmuramyl-tripeptide in the periplasm. Murein lytic transglycosylase (murein3p3p) (periplasm), encoded by k141_34_9.